agita_genomic (mishakula-group/Dechloromonas_agitata_GSM): fatty acid alpha-oxidation I (plants)
Organism: an organism or community that the file does not name
22 reactions and 2 genes.

reaction | equation | compartment | EC | gene rule | PMID
rxn00196_c0: 2,5-dioxopentanoate:NADP+ 5-oxidoreductase | H2O-c0 + NADP-c0 + 2,5-Dioxopentanoate <=> 2 H+-c0 + 2-Oxoglutarate-c0 + NADPH-c0 | cytosol | 1.2.1.26 | NZ_KI912532_1_1338042_1336603 or NZ_KI912532_1_1972421_1970919 | -
ALDD22x: 3-aminopropanal:NAD+ oxidoreductase | 2 H+-c0 + NADH-c0 + beta-Alanine-c0 <=> H2O-c0 + NAD-c0 + 3-Aminopropanal-c0 | cytosol | 1.2.1.5 | NZ_KI912532_1_1338042_1336603 or NZ_KI912532_1_1972421_1970919 | -
ALDD2x: Acetaldehyde:NAD+ oxidoreductase | H2O-c0 + NAD-c0 + Acetaldehyde-c0 => 2 H+-c0 + NADH-c0 + Acetate-c0 | cytosol | 1.2.1.5 | NZ_KI912532_1_1338042_1336603 or NZ_KI912532_1_1972421_1970919 | -
rxn02106_c0: 2-Propyn-1-al:NAD+ oxidoreductase | H2O-c0 + NAD-c0 + 2-Propyn-1-al <=> 2 H+-c0 + NADH-c0 + Propynoate | cytosol | 1.2.1.3, 1.1.1.70 | NZ_KI912532_1_1338042_1336603 or NZ_KI912532_1_1972421_1970919 | -
rxn02350_c0: 4-Trimethylammoniobutanal:NAD+ 1-oxidoreductase | H2O-c0 + NAD-c0 + 4-Trimethylammoniobutanal <=> 2 H+-c0 + NADH-c0 + gamma-butyrobetaine-c0 | cytosol | 1.2.1.47 | NZ_KI912532_1_1338042_1336603 or NZ_KI912532_1_1972421_1970919 | -
34DHALDD: 3,4-Dihydroxyphenylacetaldehyde:NAD+ oxidoreductase | H2O-c0 + NAD-c0 + Protocatechuatealdehyde-c0 <=> 2 H+-c0 + NADH-c0 + Homoprotocatechuate-c0 | cytosol | 1.2.1.29 | NZ_KI912532_1_1338042_1336603 or NZ_KI912532_1_1972421_1970919 | -
rxn02729_c0: (S)-Methylmalonate semialdehyde:NAD+ oxidoreductase | H2O-c0 + NAD-c0 + 3-Oxo-2-methylpropanoate-c0 <=> 2 H+-c0 + NADH-c0 + Methylmalonate-c0 | cytosol | 1.2.1.3, 1.1.1.70 | NZ_KI912532_1_1338042_1336603 or NZ_KI912532_1_1972421_1970919 | -
ALDD20x_1: Imidazole acetaldehyde:NAD+ oxidoreductase | H2O-c0 + NAD-c0 + Imidazole acetaldehyde-c0 <=> 2 H+-c0 + NADH-c0 + 4-Imidazoleacetate-c0 | cytosol | 1.2.1.3, 1.1.1.70 | NZ_KI912532_1_1338042_1336603 or NZ_KI912532_1_1972421_1970919 | -
rxn03106_c0: 3alpha,7alpha-Dihydroxy-5beta-cholestan-26-al:NAD+ oxidoreductase | H2O-c0 + NAD-c0 + 3alpha,7alpha-Dihydroxy-5beta-cholestan-26-al <=> 2 H+-c0 + NADH-c0 + 3alpha,7alpha-Dihydroxy-5beta-cholestanate | cytosol | 1.2.1.3, 1.1.1.70 | NZ_KI912532_1_1338042_1336603 or NZ_KI912532_1_1972421_1970919 | -
rxn03335_c0: 3,4-Dihydroxymandelaldehyde:NAD+ oxidoreductase | H2O-c0 + NAD-c0 + 3,4-Dihydroxymandelaldehyde-c0 <=> 2 H+-c0 + NADH-c0 + Dihydroxymandelic acid | cytosol | 1.2.1.5 | NZ_KI912532_1_1338042_1336603 or NZ_KI912532_1_1972421_1970919 | -
rxn03343_c0: 3-Methoxy-4-hydroxyphenylglycolaldehyde:NAD+ oxidoreductase | H2O-c0 + NAD-c0 + 3-Methoxy-4-hydroxyphenylglycolaldehyde <=> 2 H+-c0 + NADH-c0 + Vanillylmandelic acid | cytosol | 1.2.1.5 | NZ_KI912532_1_1338042_1336603 or NZ_KI912532_1_1972421_1970919 | -
rxn03354_c0: 5-Hydroxyindoleacetaldehyde:NAD+ oxidoreductase | H2O-c0 + NAD-c0 + 5-Hydroxyindoleacetaldehyde-c0 <=> 2 H+-c0 + NADH-c0 + 5-Hydroxyindoleacetate | cytosol | 1.2.1.3, 1.1.1.70 | NZ_KI912532_1_1338042_1336603 or NZ_KI912532_1_1972421_1970919 | -
NABTNO: N4-Acetylaminobutanal:NAD+ oxidoreductase | H2O-c0 + NAD-c0 + N4-Acetylaminobutanal-c0 <=> 2 H+-c0 + NADH-c0 + 4-Acetamidobutanoate-c0 | cytosol | 1.2.1.3, 1.1.1.70 | NZ_KI912532_1_1338042_1336603 or NZ_KI912532_1_1972421_1970919 | -
rxn03598_c0: Chloroacetaldehyde:NAD+ oxidoreductase | H2O-c0 + NAD-c0 + 2-Chloroethanal <=> 2 H+-c0 + NADH-c0 + Chloroacetic acid | cytosol | 1.2.1.3, 1.1.1.70 | NZ_KI912532_1_1338042_1336603 or NZ_KI912532_1_1972421_1970919 | -
rxn04234_c0: Aldehyde:NAD+ oxidoreductase | H2O-c0 + NAD-c0 + Perillaldehyde <=> 2 H+-c0 + NADH-c0 + Perillic acid | cytosol | 1.2.1.3, 1.1.1.70 | NZ_KI912532_1_1338042_1336603 or NZ_KI912532_1_1972421_1970919 | -
ALDD8: 1-octanal dehydrogenase (NAD+) | H2O-c0 + NAD-c0 + octanal-c0 <=> 2 H+-c0 + NADH-c0 + octanoate-c0 | cytosol | 1.2.1.3, 1.1.1.70 | NZ_KI912532_1_1338042_1336603 or NZ_KI912532_1_1972421_1970919 | -
rxn19124_c0: fatty aldehyde dehydrogenase | H2O-c0 + NAD-c0 + octanal-c0 <=> 2 H+-c0 + NADH-c0 + octanoate-c0 | cytosol | 1.2.1.3, 1.1.1.70 | NZ_KI912532_1_1338042_1336603 or NZ_KI912532_1_1972421_1970919 | -
rxn33160_c0: 3-Butyn-1-al:NAD+ oxidoreductase | H2O-c0 + NAD-c0 + 3-Butyn-1-al <=> 2 H+-c0 + NADH-c0 + 3-Butynoate | cytosol | 1.2.1.3, 1.1.1.70 | NZ_KI912532_1_1338042_1336603 or NZ_KI912532_1_1972421_1970919 | -
GLYALDDr: D-Glyceraldehyde:NAD+ oxidoreductase | H2O-c0 + NAD-c0 + D-Glyceraldehyde-c0 => 2 H+-c0 + NADH-c0 + Glycerate-c0 | cytosol | 1.2.1.3, 1.1.1.70 | NZ_KI912532_1_1338042_1336603 or NZ_KI912532_1_1972421_1970919 | -
4ABUTD: 4-Aminobutyraldehyde:NAD+ oxidoreductase | H2O-c0 + NADP-c0 + 4-Aminobutanal-c0 => 2 H+-c0 + NADPH-c0 + GABA-c0 | cytosol | 1.2.1.3, 1.1.1.70 | NZ_KI912532_1_1338042_1336603 or NZ_KI912532_1_1972421_1970919 | -
ABUTD: 4-aminobutanal:NAD+ 1-oxidoreductase | H2O-c0 + NAD-c0 + 4-Aminobutanal-c0 => 2 H+-c0 + NADH-c0 + GABA-c0 | cytosol | 1.2.1.3, 1.1.1.70 | NZ_KI912532_1_1338042_1336603 or NZ_KI912532_1_1972421_1970919 | -
ALDD20x: Indole-3-acetaldehyde:NAD+ oxidoreductase | H2O-c0 + NAD-c0 + Indoleacetaldehyde-c0 => 2 H+-c0 + NADH-c0 + Indoleacetate-c0 | cytosol | 1.2.1.3, 1.1.1.70 | NZ_KI912532_1_1338042_1336603 or NZ_KI912532_1_1972421_1970919 | - Closed in the default model.

Genes: NZ_KI912532_1_1338042_1336603, NZ_KI912532_1_1972421_1970919